Path2Models BMID000000142104: Biosynthesis of siderophore group nonribosomal peptides
Organism: Nonlabens dokdonensis (strain DSM 17205 / KCTC 12402 / DSW-6)
1 reaction and 1 gene.
The model assigns no subsystems; reactions are grouped by the KEGG pathway of their KEGG reaction, so a group may be only a fragment of its pathway. Arrows are two-way because the pipeline did not curate directions.

1. chorismate hydroxymutase, EC 5.4.4.2, 5.4.99.6
   chorismate(2-) <-> isochorismate(2-)  (intracellular)
   Genes: DDD_3389
   KEGG R01717